One subsystem of GCF_001421785 (apachecolab/GEM-Generation-Pipeline), a genome-scale metabolic model of an organism or community that the file does not name: 11 reactions and 3 genes.
The model file names no subsystems; reactions are grouped by the subsystem or pathway that their identifiers have in BiGG, VMH, KEGG or MetaCyc, so a group may be only a fragment of its pathway.

1. TNT nitroreductase 4 Hydroxylamino 2 6 dinitrotoluene
   H+ + 2 Nicotinamide adenine dinucleotide phosphate - reduced + 2 4 6 Trinitrotoluene -> 4 Hydroxylamino 2 6 dinitrotoluene + H2O + 2 Nicotinamide adenine dinucleotide phosphate  (cytosol)
   Genes: WP_056429125.1

2. 2 4 6 dinitrotoluene meisenheimer dihydrideTNT derived hydroxylamines condensation
   4 Hydroxylamino 2 6 dinitrotoluene + 2 4 6 trinitrotoluene Meisenheimer dihydride complex -> N N bis 3 5 dinitrotolyl amine + H2O + Nitrite  (cytosol)
   Genes: none (spontaneous)

3. N N bis 3 5 dinitrotolyl  amine extrusion pump
   N N bis 3 5 dinitrotolyl amine [cytosol] + H+ [periplasm] -> N N bis 3 5 dinitrotolyl amine [extracellular space] + H+ [cytosol]
   Genes: WP_056422999.1 and WP_235524070.1

4. TNT nitroreductase 4 Hydroxylamino 2 6 dinitrotoluene
   H+ + 2 Nicotinamide adenine dinucleotide - reduced + 2 4 6 Trinitrotoluene -> 4 Hydroxylamino 2 6 dinitrotoluene + H2O + 2 Nicotinamide adenine dinucleotide  (cytosol)
   Genes: WP_056429125.1

5. TNT nitroreductase 2 Hydroxylamino 4 6 dinitrotoluene
   H+ + 2 Nicotinamide adenine dinucleotide phosphate - reduced + 2 4 6 Trinitrotoluene -> 2 Hydroxylamino 4 6 dinitrotoluene + H2O + 2 Nicotinamide adenine dinucleotide phosphate  (cytosol)
   Genes: WP_056429125.1

6. 2 4 6 dinitrotoluene meisenheimer dihydrideTNT derived hydroxylamines condensation
   2 Hydroxylamino 4 6 dinitrotoluene + 2 4 6 trinitrotoluene Meisenheimer dihydride complex -> N 2 methyl 3 5 dinitrophenyl 4 methyl 3 5 dinitroaniline + H2O + Nitrite  (cytosol)
   Genes: none (spontaneous)

7. N  2 methyl 3 5 dinitrophenyl  4 methyl 3 5 dinitroaniline extrusion pump
   N 2 methyl 3 5 dinitrophenyl 4 methyl 3 5 dinitroaniline [cytosol] + H+ [periplasm] -> N 2 methyl 3 5 dinitrophenyl 4 methyl 3 5 dinitroaniline [extracellular space] + H+ [cytosol]
   Genes: WP_056422999.1 and WP_235524070.1

8. TNT nitroreductase 2 Hydroxylamino 4 6 dinitrotoluene
   H+ + 2 Nicotinamide adenine dinucleotide - reduced + 2 4 6 Trinitrotoluene -> 2 Hydroxylamino 4 6 dinitrotoluene + H2O + 2 Nicotinamide adenine dinucleotide  (cytosol)
   Genes: WP_056429125.1

9. TNT nitroreductase Meisenheimer monohydride complex forming
   H+ + Nicotinamide adenine dinucleotide phosphate - reduced + 2 2 4 6 Trinitrotoluene -> Nicotinamide adenine dinucleotide phosphate + 2 2 4 6 Trinitrotoluene Meisenheimer monohydride complex  (cytosol)
   Genes: WP_056429125.1

10. TNT nitroreductase Meisenheimer dihydride complex forming
   H+ + Nicotinamide adenine dinucleotide phosphate - reduced + 2 2 4 6 Trinitrotoluene Meisenheimer monohydride complex -> Nicotinamide adenine dinucleotide phosphate + 2 2 4 6 trinitrotoluene Meisenheimer dihydride complex  (cytosol)
   Genes: WP_056429125.1

11. 2 4 6 trinitrotoluene extrusion pump
   H+ [periplasm] + 2 4 6 Trinitrotoluene [cytosol] -> H+ [cytosol] + 2 4 6 Trinitrotoluene [extracellular space]
   Genes: WP_056422999.1 and WP_235524070.1

Genes: WP_056422999.1, WP_235524070.1, WP_056429125.1

Subsystem: Xenobiotic tolerance